MG1363_20190628_active_subnetwork (SystemsBioinformatics/ecmtool): Phenylalanine tyrosine and tryptophan metabolism
Organism: Lactococcus cremoris subsp. cremoris MG1363
9 reactions and 10 genes.

- 2 Dehydro 3 deoxy D arabino heptonate 7 phosphate => Phosphate + 3_Dehydroquinate in the cytosol. 3 dehydroquinate synthase (EC 4.2.3.4), encoded by aroB [llmg_1938].
- 3_Dehydroquinate <=> H2O + 3_Dehydroshikimate in the cytosol. 3 dehydroquinate dehydratase (EC 4.2.1.10), encoded by aroD [llmg_0782].
- Nicotinamide adenine dinucleotide phosphate reduced + H + 3_Dehydroshikimate <=> Nicotinamide adenine dinucleotide phosphate + Shikimate in the cytosol. shikimate dehdrogenase (EC 1.1.1.25, 1.1.1.282), encoded by aroE [llmg_1939].
- ATP + Shikimate => ADP + H + Shikimate 5 phosphate in the cytosol. shikimate kinase (EC 2.7.1.71), encoded by aroK [llmg_1925].
- Phosphoenolpyruvate + Shikimate 5 phosphate <=> 5 O 1 Carboxyvinyl 3 phosphoshikimate + Phosphate in the cytosol. 3 phosphoshikimate 1 carboxyvinyltransferase (EC 2.5.1.19), encoded by aroA [llmg_1926].
- 5 O 1 Carboxyvinyl 3 phosphoshikimate => Chorismate + Phosphate in the cytosol. chorismate synthase (EC 4.2.3.5), encoded by aroC [llmg_1934].
- tRNA Tyr + ATP + L_Tyrosine => Diphosphate + L Tyrosyl tRNA Tyr + H + AMP in the cytosol. Tyrosyl tRNA synthetase, encoded by tyrS [llmg_0401].
- tRNA Trp + L_Tryptophan + ATP => Diphosphate + L Tryptophanyl tRNA Trp + H + AMP in the cytosol. Tryptophanyl tRNA synthetase, encoded by trpS [llmg_0079].
- tRNA Phe + ATP + L_Phenylalanine => Diphosphate + L Phenylalanyl tRNA Phe + H + AMP in the cytosol. Phenylalanyl tRNA synthetase, encoded by pheS [llmg_2196] and pheT [llmg_2195].

Genes: aroD, aroE, aroC, aroK, aroA, aroB, tyrS, trpS, pheS, pheT